Organism: Bos taurus
Category: Metabolite Pathway / Metabolic
Propagated by homology from SMP0021204

Summary:
A triglyceride (TG, triacylglycerol, TAG, or triacylglyceride) is an ester derived from glycerol and three fatty acids. Triglycerides are the main constituents of body fat in humans and other animals, as well as vegetable fat. They are also present in the blood to enable the bidirectional transference of adipose fat and blood glucose from the liver, and are a major component of human skin oils. (Wikipedia) De novo biosynthesis of triglycerides is also known as the phosphatidic acid pathway, and it is mainly associated with the liver and adipose tissue. All membrane-localized enzymes are coloured dark green in the image. First, dihydroxyacetone phosphate (or glycerone phosphate) from glycolysis is used by the cytosolic enzyme glycerol-3-phosphate dehydrogenase [NAD(+)] to synthesize sn-glycerol 3-phosphate. Second, the mitochondrial outer membrane enzyme glycerol-3-phosphate acyltransferase esterifies an acyl-group to the sn-1 position of sn-glycerol 3-phosphate to form 1-acyl-sn-glycerol 3-phosphate (lysophosphatidic acid or LPA). The next three steps are localized to the endoplasmic reticulum membrane. The enzyme 1-acyl-sn-glycerol-3-phosphate acyltransferase converts LPA into phosphatidic acid (1,2-diacyl-sn-glycerol 3-phosphate) by esterifying an acyl-group to the sn-2 position of the glycerol backbone. Next, magnesium-dependent phosphatidate phosphatase catalyzes the conversion of phosphatidic acid into diacylglycerol. Last, the enzyme diacylglycerol O-acyltransferase synthesizes triacylglycerol from diacylglycerol and a fatty acyl-CoA.

Reactions among these elements:
1. Dihydroxyacetone phosphate + NADH => Glycerol 3-phosphate + NAD; catalysed by Glycerol-3-phosphate dehydrogenase [NAD(+)], cytoplasmic (GPD1)
2. Palmitoleyl-CoA + Glycerol 3-phosphate => Coenzyme A + LysoPA(16:1(9Z)/0:0); catalysed by Glycerol-3-phosphate acyltransferase (GNPAT), glycerol-3-phosphate acyltransferase
3. LysoPA(16:1(9Z)/0:0) + Pentadecanoyl-CoA => Coenzyme A + PA(16:1(9Z)/15:0); catalysed by 1-Acyl-sn-glycerol-3-phosphate acyltransferase
4. PA(16:1(9Z)/15:0) + Water => DG(16:1(9Z)/15:0/0:0) + Phosphate; catalysed by Phosphatidate phosphatase
5. DG(16:1(9Z)/15:0/0:0) + Arachidonyl-CoA => TG(16:1(9Z)/15:0/20:4(5Z,8Z,11Z,14Z)) + Coenzyme A; catalysed by Diacylglycerol O-acyltransferase

Proteins:
Glycerol-3-phosphate dehydrogenase [NAD(+)], cytoplasmic (GPD1, Q5EA88)

Metabolites:
Arachidonyl-CoA; Coenzyme A; DG(16:1(9Z)/15:0/0:0); Dihydroxyacetone phosphate; Glycerol 3-phosphate; Hydrogen Ion; LysoPA(16:1(9Z)/0:0); NAD; NADH; PA(16:1(9Z)/15:0); Palmitoleyl-CoA; Pentadecanoyl-CoA; Phosphate; TG(16:1(9Z)/15:0/20:4(5Z,8Z,11Z,14Z)); Water

References:
PMID 16305752, PMID 16276094, PMID 11860120, PMID 19393038, PMID 11827942, PMID 12077321

Pathway: De Novo Triacylglycerol Biosynthesis TG(16:1(9Z)/15:0/20:4(5Z,8Z,11Z,14Z)) (SMP0154442)